Microbial metabolism in diverse environments - Pirellula staleyi (part 2 of 2)
KEGG pathway psl01120
Organism: Pirellula staleyi (Prokaryotes > Bacteria > Planctomycetota > Pirellula)
The steps and any description are KEGG's general ones. This genome's genes are matched to them by orthology.

[Further reactions]
Acetaldehyde <=> Acetate. Acetaldehyde + NAD+ + H2O <=> Acetate + NADH + H+ (R00710, EC 1.2.1.3). Catalysed by aldehyde dehydrogenase (NAD+): Psta_2398.
Glycolate <=> Glyoxylate. Glycolate + Oxygen <=> Glyoxylate + Hydrogen peroxide (R00475, EC 1.1.3.15). Catalysed by glycolate dehydrogenase FAD-linked subunit: Psta_2649; glycolate dehydrogenase FAD-binding subunit: Psta_2648; glycolate dehydrogenase iron-sulfur subunit: Psta_2647.
Glycolate <=> Glyoxylate. Glycolate + Acceptor <=> Glyoxylate + Reduced acceptor (R00476, EC 1.1.99.14). Catalysed by glycolate dehydrogenase FAD-linked subunit: Psta_2649; glycolate dehydrogenase FAD-binding subunit: Psta_2648; glycolate dehydrogenase iron-sulfur subunit: Psta_2647.
Pyruvate <=> Phosphoenolpyruvate. ATP + Pyruvate <=> ADP + Phosphoenolpyruvate (R00200, EC 2.7.1.40). Catalysed by pyruvate kinase: Psta_4370.
Phosphonoacetaldehyde <=> Acetaldehyde. Phosphonoacetaldehyde + H2O <=> Acetaldehyde + Orthophosphate (R00747, EC 3.11.1.1). Catalysed by phosphonoacetaldehyde hydrolase: Psta_2132.
Pyruvate <=> Acetyl-CoA. Pyruvate + CoA + NAD+ <=> Acetyl-CoA + CO2 + NADH + H+ (R00209, EC 1.2.1.104). Catalysed by pyruvate dehydrogenase E1 component: Psta_3897; dihydrolipoyl dehydrogenase: Psta_3895; pyruvate dehydrogenase E2 component (dihydrolipoyllysine-residue acetyltransferase): Psta_3898.
Pyruvate + Succinate semialdehyde <=> 2,4-Dihydroxyhept-2-enedioate. Succinate semialdehyde + Pyruvate <=> 2,4-Dihydroxyhept-2-enedioate (R01647, EC 4.1.2.52). Catalysed by 4-hydroxy-2-oxoheptanedioate aldolase: Psta_0796.
L-Glutamate <=> L-Glutamine. 2 L-Glutamate + NADP+ <=> L-Glutamine + 2-Oxoglutarate + NADPH + H+ (R00114, EC 1.4.1.13). Catalysed by glutamate synthase (NADPH) large chain: Psta_0199; glutamate synthase (NADPH) small chain: Psta_0200.
L-Glutamate <=> 2-Oxoglutarate. L-Glutamate + NAD+ + H2O <=> 2-Oxoglutarate + Ammonia + NADH + H+ (R00243, EC 1.4.1.3). Catalysed by glutamate dehydrogenase (NAD(P)+): Psta_4026.
2-Oxoglutarate <=> Succinyl-CoA. 2-Oxoglutarate + CoA + NAD+ <=> Succinyl-CoA + CO2 + NADH + H+ (R08549, EC 1.2.1.105). Catalysed by dihydrolipoyl dehydrogenase: Psta_3895.
4-Aminobutanoate <=> Succinate semialdehyde. 4-Aminobutanoate + 2-Oxoglutarate <=> Succinate semialdehyde + L-Glutamate (R01648, EC 2.6.1.19). Catalysed by 4-aminobutyrate aminotransferase: Psta_1854.
L-Glutamate <=> L-Glutamyl-tRNA(Glu). tRNA(Glu) + L-Glutamate + ATP <=> L-Glutamyl-tRNA(Glu) + Diphosphate + AMP (R05578, EC 6.1.1.17). Catalysed by glutamyl-tRNA synthetase: Psta_0020, Psta_0180.
L-Glutamyl-tRNA(Glu) <=> (S)-4-Amino-5-oxopentanoate. L-Glutamyl-tRNA(Glu) + NADPH + H+ <=> (S)-4-Amino-5-oxopentanoate + tRNA(Glu) + NADP+ (R04109, EC 1.2.1.70). Catalysed by glutamyl-tRNA reductase: Psta_0387.
(S)-4-Amino-5-oxopentanoate <=> 5-Aminolevulinate. 5-Aminolevulinate <=> (S)-4-Amino-5-oxopentanoate (R02272, EC 5.4.3.8). Catalysed by glutamate-1-semialdehyde 2,1-aminomutase: Psta_2812.
5-Aminolevulinate <=> Porphobilinogen. 2 5-Aminolevulinate <=> Porphobilinogen + 2 H2O (R00036, EC 4.2.1.24). Catalysed by porphobilinogen synthase: Psta_2811.
Porphobilinogen <=> Hydroxymethylbilane. 4 Porphobilinogen + H2O <=> Hydroxymethylbilane + 4 Ammonia (R00084, EC 2.5.1.61). Catalysed by hydroxymethylbilane synthase: Psta_2360.
Hydroxymethylbilane <=> Uroporphyrinogen III. Hydroxymethylbilane <=> Uroporphyrinogen III + H2O (R03165, EC 4.2.1.75). Catalysed by uroporphyrinogen III methyltransferase / synthase: Psta_4644.
Uroporphyrinogen III <=> Precorrin 2. 2 S-Adenosyl-L-methionine + Uroporphyrinogen III <=> 2 S-Adenosyl-L-homocysteine + Precorrin 2 (R03194, EC 2.1.1.107). Catalysed by uroporphyrinogen III methyltransferase / synthase: Psta_4644.
Isocitrate <=> 2-Oxoglutarate. Isocitrate + NAD+ <=> 2-Oxoglutarate + CO2 + NADH + H+ (R00709, EC 1.1.1.41). Catalysed by isocitrate dehydrogenase (NAD+): Psta_0983.
3-Phospho-D-glycerate <=> 3-Phosphonooxypyruvate. 3-Phospho-D-glycerate + NAD+ <=> 3-Phosphonooxypyruvate + NADH + H+ (R01513, EC 1.1.1.95). Catalysed by D-3-phosphoglycerate dehydrogenase / 2-oxoglutarate reductase: Psta_0833, Psta_4745.
Glycerone phosphate <=> Methylglyoxal. Glycerone phosphate <=> Methylglyoxal + Orthophosphate (R01016, EC 4.2.3.3). Catalysed by methylglyoxal synthase: Psta_2308.
D-Fructose 6-phosphate <=> D-Fructose 1,6-bisphosphate. Diphosphate + D-Fructose 6-phosphate <=> Orthophosphate + D-Fructose 1,6-bisphosphate (R00764, EC 2.7.1.90). Catalysed by ATP-dependent phosphofructokinase / diphosphate-dependent phosphofructokinase: Psta_0766, Psta_2483, Psta_4392.
D-Ribose 5-phosphate <=> 5-Phospho-alpha-D-ribose 1-diphosphate. ATP + D-Ribose 5-phosphate <=> AMP + 5-Phospho-alpha-D-ribose 1-diphosphate (R01049, EC 2.7.6.1). Catalysed by ribose-phosphate pyrophosphokinase: Psta_2675.
L-Serine <=> O-Acetyl-L-serine. L-Serine + Acetyl-CoA <=> O-Acetyl-L-serine + CoA (R00586, EC 2.3.1.30). Catalysed by serine O-acetyltransferase: Psta_4420.
Hydrogen sulfide + O-Acetyl-L-serine <=> Acetate + L-Cysteine. O-Acetyl-L-serine + Hydrogen sulfide <=> L-Cysteine + Acetate (R00897, EC 2.5.1.47). Catalysed by cysteine synthase: Psta_1771.
L-Serine <=> 5,10-Methylenetetrahydromethanopterin. L-Serine + 5,6,7,8-Tetrahydromethanopterin <=> 5,10-Methylenetetrahydromethanopterin + Glycine + H2O (R09099, EC 2.1.2.1). Catalysed by glycine hydroxymethyltransferase: Psta_0093.
5,10-Methylenetetrahydromethanopterin <=> 5,10-Methenyltetrahydromethanopterin. 5,10-Methylenetetrahydromethanopterin + NADP+ <=> 5,10-Methenyltetrahydromethanopterin + NADPH (R08059, EC 1.5.1.-). Catalysed by methylenetetrahydrofolate/methylenetetrahydromethanopterin dehydrogenase (NADP+): Psta_2659.
2-Phospho-D-glycerate <=> 3-Phospho-D-glycerate (R01518, EC 5.4.2.12). Catalysed by 2,3-bisphosphoglycerate-independent phosphoglycerate mutase: Psta_2908, Psta_4304.
alpha-D-Glucose 6-phosphate <=> beta-D-Fructose 6-phosphate (R02740, EC 5.3.1.9). Catalysed by glucose-6-phosphate isomerase: Psta_2907.
4-Hydroxybenzoate <=> Phenol. 4-Hydroxybenzoate <=> Phenol + CO2 (R01238, EC 4.1.1.61). Catalysed by flavin prenyltransferase: Psta_1788.
3,4-Dihydroxybenzoate <=> 3-Carboxy-cis,cis-muconate. 3,4-Dihydroxybenzoate + Oxygen <=> 3-Carboxy-cis,cis-muconate (R01631, EC 1.13.11.3). Catalysed by protocatechuate 3,4-dioxygenase, beta subunit: Psta_3106.
Formate <=> CO2. Formate + NAD+ <=> H+ + CO2 + NADH (R00519, EC 1.17.1.9). Catalysed by formate dehydrogenase iron-sulfur subunit: Psta_4087.
Formylmethanofuran <=> Formate. Formylmethanofuran + H2O <=> Formate + Methanofuran (R08060, EC 1.2.7.12). Catalysed by formylmethanofuran dehydrogenase subunit A: Psta_0063; formylmethanofuran dehydrogenase subunit B: Psta_1617; formylmethanofuran dehydrogenase subunit C: Psta_0060.
Formaldehyde <=> 5,10-Methylenetetrahydromethanopterin. 5,6,7,8-Tetrahydromethanopterin + Formaldehyde <=> 5,10-Methylenetetrahydromethanopterin + H2O (R08058, EC 4.2.1.147). Catalysed by 5,6,7,8-tetrahydromethanopterin hydro-lyase: Psta_2526, Psta_2658.
L-Aspartate 4-semialdehyde <=> (2S,4S)-4-Hydroxy-2,3,4,5-tetrahydrodipicolinate. L-Aspartate 4-semialdehyde + Pyruvate <=> (2S,4S)-4-Hydroxy-2,3,4,5-tetrahydrodipicolinate + H2O (R10147, EC 4.3.3.7). Catalysed by 4-hydroxy-tetrahydrodipicolinate synthase: Psta_3039.
3-Hydroxypimeloyl-CoA <=> 3-Oxopimeloyl-CoA. 3-Hydroxypimeloyl-CoA + NAD+ <=> 3-Oxopimeloyl-CoA + NADH + H+ (R05305, EC 1.1.1.35). Catalysed by 3-hydroxyacyl-CoA dehydrogenase / enoyl-CoA hydratase / 3-hydroxybutyryl-CoA epimerase: Psta_1892.
3-Oxopimeloyl-CoA <=> Glutaryl-CoA. 3-Oxopimeloyl-CoA + CoA <=> Glutaryl-CoA + Acetyl-CoA (R05586, EC 2.3.1.16). Catalysed by acetyl-CoA acyltransferase: Psta_1893.
D-Tagaturonate <=> D-Fructuronate (R11624, EC 5.1.2.7). Catalysed by tagaturonate epimerase: Psta_0357.
Ammonia <=> L-Glutamine. ATP + L-Glutamate + Ammonia <=> ADP + Orthophosphate + L-Glutamine (R00253, EC 6.3.1.2). Catalysed by glutamine synthetase: Psta_1753, Psta_1754.
3'-Phosphoadenylyl sulfate <=> Adenylyl sulfate. 3'-Phosphoadenylyl sulfate + H2O <=> Adenylyl sulfate + Orthophosphate (R00508, EC 3.1.3.7). Catalysed by bifunctional oligoribonuclease and PAP phosphatase NrnA: Psta_3847.
O-Succinyl-L-homoserine + Hydrogen sulfide <=> L-Homocysteine + Succinate (R01288, EC 2.5.1.48, 2.5.1.-). Catalysed by cystathionine gamma-synthase: Psta_3655; O-succinylhomoserine sulfhydrylase: Psta_1073.
Hydrogen sulfide <=> Polysulfide. n Hydrogen sulfide + n Quinone <=> Polysulfide + n Hydroquinone (R10152, EC 1.8.5.4). Catalysed by sulfide:quinone oxidoreductase: Psta_0464.
Methanethiol <=> Dimethyl sulfide. S-Adenosyl-L-methionine + Methanethiol <=> S-Adenosyl-L-homocysteine + Dimethyl sulfide (R11546, EC 2.1.1.334). Catalysed by methanethiol S-methyltransferase: Psta_4588.
UDP-glucose <=> UDP-glucuronate. UDP-glucose + H2O + 2 NAD+ <=> UDP-glucuronate + 2 NADH + 2 H+ (R00286, EC 1.1.1.22). Catalysed by UDPglucose 6-dehydrogenase: Psta_1357.
(R)-Lactate <=> Pyruvate. (R)-Lactate + NAD+ <=> Pyruvate + NADH + H+ (R00704, EC 1.1.1.28). Catalysed by D-lactate dehydrogenase: Psta_1479.
Ethanol <=> Acetaldehyde. Ethanol + NADP+ <=> Acetaldehyde + NADPH + H+ (R00746, EC 1.1.1.2). Catalysed by alcohol/geraniol dehydrogenase (NADP+): Psta_0582.
D-Fructose 1-phosphate <=> Glycerone phosphate. D-Fructose 1-phosphate <=> Glycerone phosphate + D-Glyceraldehyde (R02568, EC 4.1.2.13). Catalysed by fructose-bisphosphate aldolase, class II: Psta_0847.
alpha-D-Glucose <=> beta-D-Glucose (R01602, EC 5.1.3.3). Catalysed by aldose 1-epimerase: Psta_1401, Psta_4317.
beta-D-Glucose <=> D-Glucono-1,5-lactone. beta-D-Glucose + NAD+ <=> D-Glucono-1,5-lactone + NADH + H+ (R01520, EC 1.1.1.47). Catalysed by glucose 1-dehydrogenase: Psta_2028, Psta_3574.
D-Glucono-1,5-lactone <=> D-Gluconic acid. D-Glucono-1,5-lactone + H2O <=> D-Gluconic acid (R01519, EC 3.1.1.17). Catalysed by gluconolactonase: Psta_1774, Psta_1780, Psta_4204, Psta_4311.
beta-D-Glucose <=> D-Glucono-1,5-lactone. beta-D-Glucose + NADP+ <=> D-Glucono-1,5-lactone + NADPH + H+ (R01521, EC 1.1.1.47). Catalysed by glucose 1-dehydrogenase: Psta_2028, Psta_3574.
beta-D-Glucose <=> beta-D-Glucose 6-phosphate. ATP + beta-D-Glucose <=> ADP + beta-D-Glucose 6-phosphate (R01600, EC 2.7.1.2). Catalysed by glucokinase: Psta_1374, Psta_3551, Psta_4719.
alpha-D-Glucose <=> alpha-D-Glucose 6-phosphate. ATP + alpha-D-Glucose <=> ADP + alpha-D-Glucose 6-phosphate (R01786, EC 2.7.1.2). Catalysed by glucokinase: Psta_1374, Psta_3551, Psta_4719.
Benzoyl phosphate <=> Benzoate. Benzoyl phosphate + H2O <=> Benzoate + Orthophosphate (R01421, EC 3.6.1.7). Catalysed by acylphosphatase: Psta_3203.
O-Phospho-L-homoserine <=> L-Threonine. O-Phospho-L-homoserine + H2O <=> L-Threonine + Orthophosphate (R01466, EC 4.2.3.1). Catalysed by threonine synthase: Psta_0617, Psta_2687.
L-Threonine <=> Glycine. L-Threonine <=> Glycine + Acetaldehyde (R00751, EC 4.1.2.48). Catalysed by threonine aldolase: Psta_4381.
L-Homoserine <=> L-Aspartate 4-semialdehyde. L-Homoserine + NAD+ <=> L-Aspartate 4-semialdehyde + NADH + H+ (R01773, EC 1.1.1.3). Catalysed by homoserine dehydrogenase: Psta_4305.
L-Homoserine <=> L-Aspartate 4-semialdehyde. L-Homoserine + NADP+ <=> L-Aspartate 4-semialdehyde + NADPH + H+ (R01775, EC 1.1.1.3). Catalysed by homoserine dehydrogenase: Psta_4305.
Androsta-1,4-diene-3,17-dione <=> 9alpha-Hydroxyandrosta-1,4-diene-3,17-dione. Androsta-1,4-diene-3,17-dione + 2 Reduced ferredoxin + 2 H+ + Oxygen <=> 9alpha-Hydroxyandrosta-1,4-diene-3,17-dione + 2 Oxidized ferredoxin + H2O (R09860, EC 1.14.15.30). Catalysed by 3-ketosteroid 9alpha-monooxygenase subunit B: Psta_0972.
L-Rhamnulose <=> L-Rhamnulose 1-phosphate. ATP + L-Rhamnulose <=> ADP + L-Rhamnulose 1-phosphate (R03014, EC 2.7.1.5). Catalysed by rhamnulokinase: Psta_3010.
(S)-Lactate <=> Pyruvate. (S)-Lactate + NAD+ <=> Pyruvate + NADH + H+ (R00703, EC 1.1.1.27). Catalysed by L-lactate dehydrogenase: Psta_3289.
epsilon-Caprolactone <=> 6-Hydroxyhexanoic acid. epsilon-Caprolactone + H2O <=> 6-Hydroxyhexanoic acid (R03751, EC 3.1.1.17). Catalysed by gluconolactonase: Psta_1774, Psta_1780, Psta_4204, Psta_4311.
LL-2,6-Diaminoheptanedioate <=> meso-2,6-Diaminoheptanedioate (R02735, EC 5.1.1.7). Catalysed by diaminopimelate epimerase: Psta_3974.
meso-2,6-Diaminoheptanedioate <=> L-Lysine. meso-2,6-Diaminoheptanedioate <=> L-Lysine + CO2 (R00451, EC 4.1.1.20). Catalysed by diaminopimelate decarboxylase: Psta_0151.
L-Fuculose 1-phosphate <=> (S)-Lactaldehyde + Glycerone phosphate. L-Fuculose 1-phosphate <=> Glycerone phosphate + (S)-Lactaldehyde (R02262, EC 4.1.2.17). Catalysed by L-fuculose-phosphate aldolase: Psta_3288.
D-Allose 6-phosphate <=> D-Allulose 6-phosphate (R09030, EC 5.3.1.6). Catalysed by ribose 5-phosphate isomerase B: Psta_2584.
Geraniol <=> Geranial. Geraniol + NADP+ <=> Geranial + NADPH + H+ (R03581, EC 1.1.1.183). Catalysed by alcohol/geraniol dehydrogenase (NADP+): Psta_0582.
7-Methyl-3-oxo-6-octenoyl-CoA <=> 5-Methylhex-4-enoyl-CoA + Acetyl-CoA. 7-Methyl-3-oxo-6-octenoyl-CoA + CoA <=> 5-Methylhex-4-enoyl-CoA + Acetyl-CoA (R08091, EC 2.3.1.16). Catalysed by acetyl-CoA acyltransferase: Psta_1893.
(2E)-5-Methylhexa-2,4-dienoyl-CoA <=> 3-Hydroxy-5-methylhex-4-enoyl-CoA. (2E)-5-Methylhexa-2,4-dienoyl-CoA + H2O <=> 3-Hydroxy-5-methylhex-4-enoyl-CoA (R08093, EC 4.2.1.17). Catalysed by 3-hydroxyacyl-CoA dehydrogenase / enoyl-CoA hydratase / 3-hydroxybutyryl-CoA epimerase: Psta_1892.
3-Hydroxy-5-methylhex-4-enoyl-CoA <=> 5-Methyl-3-oxo-4-hexenoyl-CoA. 3-Hydroxy-5-methylhex-4-enoyl-CoA + NAD+ <=> 5-Methyl-3-oxo-4-hexenoyl-CoA + NADH + H+ (R08094, EC 1.1.1.35). Catalysed by 3-hydroxyacyl-CoA dehydrogenase / enoyl-CoA hydratase / 3-hydroxybutyryl-CoA epimerase: Psta_1892.
5-Methyl-3-oxo-4-hexenoyl-CoA <=> 3-Methylcrotonyl-CoA. 5-Methyl-3-oxo-4-hexenoyl-CoA + CoA <=> 3-Methylcrotonyl-CoA + Acetyl-CoA (R08095, EC 2.3.1.16). Catalysed by acetyl-CoA acyltransferase: Psta_1893.
4-Hydroxyphenylglyoxylate <=> 4-Hydroxybenzaldehyde. 4-Hydroxyphenylglyoxylate <=> 4-Hydroxybenzaldehyde + CO2 (R02672, EC 4.1.1.7). Catalysed by benzoylformate decarboxylase: Psta_0577.
2-Aminoethylphosphonate <=> Phosphonoacetaldehyde. 2-Aminoethylphosphonate + Pyruvate <=> Phosphonoacetaldehyde + L-Alanine (R04152, EC 2.6.1.37). Catalysed by 2-aminoethylphosphonate-pyruvate transaminase: Psta_3135.
O-Phospho-L-serine <=> 3-Phosphonooxypyruvate. O-Phospho-L-serine + 2-Oxoglutarate <=> 3-Phosphonooxypyruvate + L-Glutamate (R04173, EC 2.6.1.52). Catalysed by phosphoserine aminotransferase: Psta_4744.
2,3,4,5-Tetrahydrodipicolinate <=> (2S,4S)-4-Hydroxy-2,3,4,5-tetrahydrodipicolinate. 2,3,4,5-Tetrahydrodipicolinate + NAD+ + H2O <=> (2S,4S)-4-Hydroxy-2,3,4,5-tetrahydrodipicolinate + NADH + H+ (R04198, EC 1.17.1.8). Catalysed by 4-hydroxy-tetrahydrodipicolinate reductase: Psta_0616.
2,3,4,5-Tetrahydrodipicolinate <=> (2S,4S)-4-Hydroxy-2,3,4,5-tetrahydrodipicolinate. 2,3,4,5-Tetrahydrodipicolinate + NADP+ + H2O <=> (2S,4S)-4-Hydroxy-2,3,4,5-tetrahydrodipicolinate + NADPH + H+ (R04199, EC 1.17.1.8). Catalysed by 4-hydroxy-tetrahydrodipicolinate reductase: Psta_0616.
N-Succinyl-LL-2,6-diaminoheptanedioate <=> N-Succinyl-2-L-amino-6-oxoheptanedioate. N-Succinyl-LL-2,6-diaminoheptanedioate + 2-Oxoglutarate <=> N-Succinyl-2-L-amino-6-oxoheptanedioate + L-Glutamate (R04475, EC 2.6.1.17). Catalysed by acetylornithine/N-succinyldiaminopimelate aminotransferase: Psta_2678.
Chloroacetaldehyde <=> Chloroacetic acid. Chloroacetaldehyde + NAD+ + H2O <=> Chloroacetic acid + NADH + H+ (R05286, EC 1.2.1.3). Catalysed by aldehyde dehydrogenase (NAD+): Psta_2398.
trans-3-Chloroallyl aldehyde <=> trans-3-Chloroacrylic acid. trans-3-Chloroallyl aldehyde + H2O <=> trans-3-Chloroacrylic acid + 2 H+ (R05237, EC 1.2.1.3). Catalysed by aldehyde dehydrogenase (NAD+): Psta_2398.
cis-3-Chloroallyl aldehyde <=> cis-3-Chloroacrylic acid. cis-3-Chloroallyl aldehyde + H2O <=> cis-3-Chloroacrylic acid + 2 H+ (R05238, EC 1.2.1.3). Catalysed by aldehyde dehydrogenase (NAD+): Psta_2398.
Benzoylacetyl-CoA <=> Benzoyl-CoA. Benzoylacetyl-CoA + CoA <=> Benzoyl-CoA + Acetyl-CoA (R05506, EC 2.3.1.16). Catalysed by acetyl-CoA acyltransferase: Psta_1893.
Phenylacetonitrile <=> Phenylacetic acid. Phenylacetonitrile + 2 H2O <=> Phenylacetic acid + Ammonia (R07855, EC 3.5.5.1). Catalysed by nitrilase: Psta_3064.
alpha-Oxo-benzeneacetic acid <=> Benzaldehyde. alpha-Oxo-benzeneacetic acid <=> Benzaldehyde + CO2 (R01764, EC 4.1.1.7). Catalysed by benzoylformate decarboxylase: Psta_0577.
Benzonitrile <=> Benzoate. Benzonitrile + 2 H2O <=> Benzoate + Ammonia (R05591, EC 3.5.5.1). Catalysed by nitrilase: Psta_3064.
Nerol <=> cis-Citral. Nerol + NADP+ <=> cis-Citral + NADPH + H+ (R08083, EC 1.1.1.183). Catalysed by alcohol/geraniol dehydrogenase (NADP+): Psta_0582.
L-Fucono-1,5-lactone <=> L-Fuconate. L-Fucono-1,5-lactone + H2O <=> L-Fuconate (R10689, EC 3.1.1.120). Catalysed by L-fucono-1,5-lactonase: Psta_0937.
1-Keto-D-chiro-inositol <=> 2,4,6/3,5-Pentahydroxycyclohexanone (R09952, EC 5.3.99.11). Catalysed by 2-keto-myo-inositol isomerase: Psta_2217.
3,24-Dioxocholest-4-en-26-oyl-CoA <=> 3-Oxochol-4-en-24-oyl-CoA. 3,24-Dioxocholest-4-en-26-oyl-CoA + CoA <=> 3-Oxochol-4-en-24-oyl-CoA + Propanoyl-CoA (R13467, EC 2.3.1.16). Catalysed by acetyl-CoA acyltransferase: Psta_1893.
3,22-Dioxochol-4-en-24-oyl-CoA <=> 3-Oxopregnene-20-carboxyl-CoA. 3,22-Dioxochol-4-en-24-oyl-CoA + CoA <=> 3-Oxopregnene-20-carboxyl-CoA + Acetyl-CoA (R13471, EC 2.3.1.16). Catalysed by acetyl-CoA acyltransferase: Psta_1893.
3-[(3aS,4S,5R,7aS)-5-Hydroxy-7a-methyl-1-oxooctahydro-1H-inden-4-yl]-3-oxopropanoyl-CoA <=> (3aS,4S,5R,7aS)-5-Hydroxy-7a-methyl-1-oxooctahydro-1H-indene-4-carboxyl-CoA + Acetyl-CoA. 3-[(3aS,4S,5R,7aS)-5-Hydroxy-7a-methyl-1-oxooctahydro-1H-inden-4-yl]-3-oxopropanoyl-CoA + CoA <=> (3aS,4S,5R,7aS)-5-Hydroxy-7a-methyl-1-oxooctahydro-1H-indene-4-carboxyl-CoA + Acetyl-CoA (R13479, EC 2.3.1.16). Catalysed by acetyl-CoA acyltransferase: Psta_1893.
9-Carboxy-6-methyl-3,7-dioxononanoyl-CoA <=> 7-Carboxy-4-methyl-5-oxoheptanoyl-CoA. 9-Carboxy-6-methyl-3,7-dioxononanoyl-CoA + CoA <=> 7-Carboxy-4-methyl-5-oxoheptanoyl-CoA + Acetyl-CoA (R13483, EC 2.3.1.16). Catalysed by acetyl-CoA acyltransferase: Psta_1893.

[Other genes on the map]
Psta_0938: RbsD or FucU transport [K02431; EC 5.1.3.29]
Psta_3187: Alcohol dehydrogenase GroES domain protein [K22969; EC 1.1.1.47]
Psta_3892: Cupin 2 conserved barrel domain protein [K26933; EC 4.2.99.25]

[Modules complete in this genome]
Pentose phosphate pathway (Pentose phosphate cycle) (M00004)
Pentose phosphate pathway, oxidative phase, glucose-6P => ribulose-5P (M00006)
Pentose phosphate pathway, non-oxidative phase, fructose-6P => ribose-5P (M00007)
Assimilatory sulfate reduction, sulfate => H2S (M00176)
Phosphate acetyltransferase-acetate kinase pathway, acetyl-CoA => acetate (M00579)
CAM (Crassulacean acid metabolism), dark (M00168)
Methylcitrate cycle (M00982)

[Related pathways]
Glycolysis / Gluconeogenesis; Citrate cycle (TCA cycle); Pentose phosphate pathway; Fructose and mannose metabolism; Ascorbate and aldarate metabolism; Purine metabolism; Glycine, serine and threonine metabolism; Lysine biosynthesis; Lysine degradation; Tyrosine metabolism; Phenylalanine metabolism; Benzoate degradation; Phosphonate and phosphinate metabolism; Inositol phosphate metabolism; Pyruvate metabolism; Chloroalkane and chloroalkene degradation; Aminobenzoate degradation; Glyoxylate and dicarboxylate metabolism; Styrene degradation; Methane metabolism; Carbon fixation by Calvin cycle; Other carbon fixation pathways; Vitamin B6 metabolism; Nicotinate and nicotinamide metabolism; Pinene, camphor and geraniol degradation; Nitrogen metabolism; Sulfur metabolism; Caprolactam degradation
